A KEGG organism pathway
Organism: Streptococcus pyogenes A20 (serotype M1) (Prokaryotes > Bacteria > Bacilli > Streptococcus)
Projected from a reference pathway through KEGG orthologs, so not all of it need apply to this organism.

Genes:
- cypB (A20_0424c): cyclophilin type peptidyl-prolyl cis-trans isomerase/CLD family protein [K03767; EC 5.2.1.8]

This pathway is Viral life cycle - HIV-1 - Streptococcus pyogenes A20 (serotype M1).
KEGG pathway spya03250
Class: Genetic Information Processing > Information processing in viruses
